# Bacterial secretion system - Paenibacillus polymyxa E681
KEGG pathway ppy03070
Organism: Paenibacillus polymyxa E681 (Prokaryotes > Bacteria > Bacilli > Paenibacillus)
Genes are placed on KEGG's reference pathway by orthology. The organism may not use every step.
Class: Environmental Information Processing > Membrane transport

[Genes]
  PPE_03621: preprotein translocase subunit SecD [K03072]
  PPE_03620: preprotein translocase subunit SecF [K03074]
  PPE_04294: preprotein translocase subunit SecE [K03073]
  PPE_00201: preprotein translocase subunit SecG [K03075]
  secY (PPE_04258): preprotein translocase subunit SecY [K03076]
  PPE_03626: preprotein translocase subunit YajC [K03210]
  PPE_02191: OxaA precursor [K03217]
  PPE_04950: membrane protein [K03217]
  secA (PPE_04388): preprotein translocase subunit SecA [K03070; EC 7.4.2.8]
  PPE_01854: cell division protein FtsY [K03110]
  PPE_01857: signal recognition particle protein Srp54 [K03106; EC 3.6.5.4]
  PPE_01185: translocase [K03116]
  PPE_01186: preprotein translocase subunit TatC [K03118]
